# D-Allulose Degradation (SMP0403582)

Organism: Neisseria meningitidis 053442
Category: Metabolite Pathway / Metabolic
Propagated by homology from SMP0000845

## Description
D-allose can be used as source of carbon for E.coli. D-allose is imported into E.coli by D-allose ABC transporter without phosphorylation. Allose-6-phosphate isomerase and allulose-6-phosphate 3-epimerase catalyze the remaining reactions resulting in D-allulose 6 phosphate and Beta-D-fructofuranose 6-phosphate respectively. Once Beta D fructofuranose 6-phosphate is synthesized, it can be used in the glycolysis and pyruvatedehydrogenase pathway.